AGORA2 Escherichia coli 4 0967: Transport, periplasmatic (part 4 of 6)
Organism: Escherichia coli 4 0967
1150 reactions.

- glycine betaine [extracellular space] <-> glycine betaine [periplasm]. glycine betaine diffusion extracellular to periplasm, no gene assigned.
- ATP [cytosol] + glycine betaine [periplasm] + H2O [cytosol] -> ADP [cytosol] + glycine betaine [cytosol] + H+ [cytosol] + phosphate [cytosol]. Glycine betaine transport via ABC system, periplasmatic, no gene assigned.
- glycine betaine [periplasm] + H+ [periplasm] <-> glycine betaine [cytosol] + H+ [cytosol]. Glycine betaine transport via proton symport, reversible, periplasmatic, no gene assigned.
- Glycerol 3-phosphate [extracellular space] <-> Glycerol 3-phosphate [periplasm]. Glycerol 3-phosphate diffusion extracellular to periplasm, no gene assigned.
- ATP [cytosol] + Glycerol 3-phosphate [periplasm] + H2O [cytosol] -> ADP [cytosol] + Glycerol 3-phosphate [cytosol] + H+ [cytosol] + phosphate [cytosol]. sn-Glycerol 3-phosphate transport via ABC system, periplasmatic (EC 3.6.3.20), no gene assigned.
- Glycerol 3-phosphate [periplasm] + H+ [periplasm] -> Glycerol 3-phosphate [cytosol] + H+ [cytosol]. glycerol-3-phosphate transport in via proton symport irreversible, periplasmatic, no gene assigned.
- glycolate [extracellular space] <-> glycolate [periplasm]. glycolate diffusion extracellular to periplasm, no gene assigned.
- glycolate [periplasm] + H+ [periplasm] <-> glycolate [cytosol] + H+ [cytosol]. glycolate transport via proton symport, reversible, periplasmatic, no gene assigned.
- Gly-Cys [extracellular space] <-> Gly-Cys [periplasm]. Gly-Cys diffusion extracellular to periplasm, no gene assigned.
- ATP [cytosol] + Gly-Cys [periplasm] + H2O [cytosol] -> ADP [cytosol] + Gly-Cys [cytosol] + H+ [cytosol] + phosphate [cytosol]. Gly-Cys ABC transporter, periplasmatic, no gene assigned.
- Glycerol [extracellular space] <-> Glycerol [periplasm]. Glycerol diffusion extracellular to periplasm, no gene assigned.
- Glycerol [cytosol] <-> Glycerol [periplasm]. Glycerol Transport via Channel, periplasmatic, no gene assigned.
- Glycyl-L-glutamine [extracellular space] <-> Glycyl-L-glutamine [periplasm]. Glycyl-L-glutamine diffusion extracellular to periplasm, no gene assigned.
- ATP [cytosol] + Glycyl-L-glutamine [periplasm] + H2O [cytosol] -> ADP [cytosol] + Glycyl-L-glutamine [cytosol] + H+ [cytosol] + phosphate [cytosol]. Glycyl-L-glutamine transport via ABC system, periplasmatic, no gene assigned.
- Glycyl-L-glutamate [extracellular space] <-> Glycyl-L-glutamate [periplasm]. Glycyl-L-glutamate diffusion extracellular to periplasm, no gene assigned.
- ATP [cytosol] + Glycyl-L-glutamate [periplasm] + H2O [cytosol] -> ADP [cytosol] + Glycyl-L-glutamate [cytosol] + H+ [cytosol] + phosphate [cytosol]. Glycyl-L-glutamate transport via ABC system, periplasmatic, no gene assigned.
- Glycylleucine [extracellular space] <-> Glycylleucine [periplasm]. Glycylleucine diffusion extracellular to periplasm, no gene assigned.
- Glycylleucine [periplasm] + H+ [periplasm] -> Glycylleucine [cytosol] + H+ [cytosol]. Transport of Glycylleucine by the Apical Pept1 Amino Acid Transporters, periplasmatic, no gene assigned.
- Glycyl-L-methionine [extracellular space] <-> Glycyl-L-methionine [periplasm]. Glycyl-L-methionine diffusion extracellular to periplasm, no gene assigned.
- ATP [cytosol] + Glycyl-L-methionine [periplasm] + H2O [cytosol] -> ADP [cytosol] + Glycyl-L-methionine [cytosol] + H+ [cytosol] + phosphate [cytosol]. Glycyl-L-methionine transport via ABC system, periplasmatic, no gene assigned.
- Glycylphenylalanine [extracellular space] <-> Glycylphenylalanine [periplasm]. Glycylphenylalanine diffusion extracellular to periplasm, no gene assigned.
- ATP [cytosol] + Glycylphenylalanine [periplasm] + H2O [cytosol] -> ADP [cytosol] + Glycylphenylalanine [cytosol] + H+ [cytosol] + phosphate [cytosol]. Glycyl-L-phenylalanine transport via ABC system, periplasmatic, no gene assigned.
- Glycylproline [extracellular space] <-> Glycylproline [periplasm]. Glycylproline diffusion extracellular to periplasm, no gene assigned.
- ATP [cytosol] + Glycylproline [periplasm] + H2O [cytosol] -> ADP [cytosol] + Glycylproline [cytosol] + H+ [cytosol] + phosphate [cytosol]. Glycyl-L-proline transport via ABC system, periplasmatic, no gene assigned.
- Glycyl-L-tyrosine [extracellular space] <-> Glycyl-L-tyrosine [periplasm]. Glycyl-L-tyrosine diffusion extracellular to periplasm, no gene assigned.
- ATP [cytosol] + Glycyl-L-tyrosine [periplasm] + H2O [cytosol] -> ADP [cytosol] + Glycyl-L-tyrosine [cytosol] + H+ [cytosol] + phosphate [cytosol]. Glycyl-L-tyrosine transport via ABC system, periplasmatic, no gene assigned.
- Glycine [extracellular space] <-> Glycine [periplasm]. Glycine diffusion extracellular to periplasm, no gene assigned.
- Glycine [periplasm] + H+ [periplasm] <-> Glycine [cytosol] + H+ [cytosol]. Glycine Reversible Transport via Proton Symport, periplasmatic, no gene assigned.
- Gemfibrozil 1-O-Beta-Glucuronide [extracellular space] <-> Gemfibrozil 1-O-Beta-Glucuronide [periplasm]. Gemfibrozil 1-O-Beta-Glucuronide diffusion extracellular to periplasm, no gene assigned.
- Gemfibrozil 1-O-Beta-Glucuronide [periplasm] + H+ [periplasm] -> Gemfibrozil 1-O-Beta-Glucuronide [cytosol] + H+ [cytosol]. Glucuronate transport in via proton symport Gemfibrozil 1-O-Beta-Glucuronide, periplasmatic, no gene assigned.
- M3 Glucuronide [extracellular space] <-> M3 Glucuronide [periplasm]. M3 Glucuronide diffusion extracellular to periplasm, no gene assigned.
- M3 Glucuronide [periplasm] + H+ [periplasm] -> M3 Glucuronide [cytosol] + H+ [cytosol]. Glucuronate transport in via proton symport M3 Glucuronide, periplasmatic, no gene assigned.
- Gemfibrozil M3 (Benzoic Acid Metabolite) [cytosol] -> Gemfibrozil M3 (Benzoic Acid Metabolite) [periplasm]. beta-glucuronidase reaction product export Gemfibrozil M3 (Benzoic Acid Metabolite), periplasmatic, no gene assigned.
- Gemfibrozil M3 (Benzoic Acid Metabolite) [extracellular space] <-> Gemfibrozil M3 (Benzoic Acid Metabolite) [periplasm]. Gemfibrozil M3 (Benzoic Acid Metabolite) diffusion extracellular to periplasm, no gene assigned.
- M2 Glucuronide [extracellular space] <-> M2 Glucuronide [periplasm]. M2 Glucuronide diffusion extracellular to periplasm, no gene assigned.
- M2 Glucuronide [periplasm] + H+ [periplasm] -> M2 Glucuronide [cytosol] + H+ [cytosol]. Glucuronate transport in via proton symport M2 Glucuronide, periplasmatic, no gene assigned.
- Gemfibrozil M2 (Benzyl Alcohol Metabolite) [cytosol] -> Gemfibrozil M2 (Benzyl Alcohol Metabolite) [periplasm]. beta-glucuronidase reaction product export Gemfibrozil M2 (Benzyl Alcohol Metabolite), periplasmatic, no gene assigned.
- Gemfibrozil M2 (Benzyl Alcohol Metabolite) [extracellular space] <-> Gemfibrozil M2 (Benzyl Alcohol Metabolite) [periplasm]. Gemfibrozil M2 (Benzyl Alcohol Metabolite) diffusion extracellular to periplasm, no gene assigned.
- M1 Glucuronide [extracellular space] <-> M1 Glucuronide [periplasm]. M1 Glucuronide diffusion extracellular to periplasm, no gene assigned.
- M1 Glucuronide [periplasm] + H+ [periplasm] -> M1 Glucuronide [cytosol] + H+ [cytosol]. Glucuronate transport in via proton symport M1 Glucuronide, periplasmatic, no gene assigned.
- Gemfibrozil M1 (4-Ring Hydroxylated Metabolite) [cytosol] -> Gemfibrozil M1 (4-Ring Hydroxylated Metabolite) [periplasm]. beta-glucuronidase reaction product export Gemfibrozil M1 (4-Ring Hydroxylated Metabolite), periplasmatic, no gene assigned.
- Gemfibrozil M1 (4-Ring Hydroxylated Metabolite) [extracellular space] <-> Gemfibrozil M1 (4-Ring Hydroxylated Metabolite) [periplasm]. Gemfibrozil M1 (4-Ring Hydroxylated Metabolite) diffusion extracellular to periplasm, no gene assigned.
- Gemfibrozil [cytosol] -> Gemfibrozil [periplasm]. beta-glucuronidase reaction product export Gemfibrozil, periplasmatic, no gene assigned.
- Gemfibrozil [extracellular space] <-> Gemfibrozil [periplasm]. Gemfibrozil diffusion extracellular to periplasm, no gene assigned.
- Guanosine [extracellular space] <-> Guanosine [periplasm]. Guanosine diffusion extracellular to periplasm, no gene assigned.
- Guanosine [periplasm] + H+ [periplasm] <-> Guanosine [cytosol] + H+ [cytosol]. Guanosine Transport in via Proton Symport Reversible, periplasmatic, no gene assigned.
- glucuronide-thiomethyl-acetaminophen conjugate [extracellular space] <-> glucuronide-thiomethyl-acetaminophen conjugate [periplasm]. glucuronide-thiomethyl-acetaminophen conjugate diffusion extracellular to periplasm, no gene assigned.
- glucuronide-thiomethyl-acetaminophen conjugate [periplasm] + H+ [periplasm] -> glucuronide-thiomethyl-acetaminophen conjugate [cytosol] + H+ [cytosol]. Glucuronate transport in via proton symport glucuronide-thiomethyl-acetaminophen conjugate, periplasmatic, no gene assigned.
- H2O [extracellular space] <-> H2O [periplasm]. Water diffusion extracellular to periplasm, no gene assigned.
- H2O [periplasm] <-> H2O [cytosol]. H2O Transport via Diffusion, periplasmatic, no gene assigned.
- Hydrogen [cytosol] <-> Hydrogen [periplasm]. hydrogen transport, periplasmatic, no gene assigned.
- Hydrogen [extracellular space] <-> Hydrogen [periplasm]. Hydrogen diffusion extracellular to periplasm, no gene assigned.
- Hexadecanoate (n-C16:0) [extracellular space] <-> Hexadecanoate (n-C16:0) [periplasm]. Hexadecanoate (n-C16:0) diffusion extracellular to periplasm, no gene assigned.
- H+ [periplasm] + Hexadecanoate (n-C16:0) [periplasm] -> H+ [cytosol] + Hexadecanoate (n-C16:0) [cytosol]. Hexadecanoate transport via proton symport, periplasmatic, no gene assigned.
- hexanesulfonate [extracellular space] <-> hexanesulfonate [periplasm]. hexanesulfonate diffusion extracellular to periplasm, no gene assigned.
- ATP [cytosol] + H2O [cytosol] + hexanesulfonate [periplasm] -> ADP [cytosol] + H+ [cytosol] + hexanesulfonate [cytosol] + phosphate [cytosol]. hexanesulfonate transport via ABC system, periplasmatic, no gene assigned.
- ATP [cytosol] + H2O [cytosol] + Hg2+ [cytosol] -> ADP [cytosol] + H+ [cytosol] + Hg2+ [periplasm] + phosphate [cytosol]. Mercury (Hg+2) ABC transporter, periplasmatic, no gene assigned.
- Hg2+ [extracellular space] <-> Hg2+ [periplasm]. Hg2+ diffusion extracellular to periplasm, no gene assigned.
- L-histidine [extracellular space] <-> L-histidine [periplasm]. L-histidine diffusion extracellular to periplasm, no gene assigned.
- L-histidine [cytosol] <-> L-histidine [periplasm]. Transport of L-Histidine by Y+ Transporter, periplasmatic, no gene assigned.
- ATP [cytosol] + H2O [cytosol] + L-histidine [periplasm] -> ADP [cytosol] + H+ [cytosol] + L-histidine [cytosol] + phosphate [cytosol]. L-histidine transport via ABC system, periplasmatic (EC 3.6.3.21), no gene assigned.
- H+ [periplasm] + L-histidine [periplasm] -> H+ [cytosol] + L-histidine [cytosol]. L histidine transport in via proton symport, periplasmatic, no gene assigned.
- Hesperetin 3,7-Diglucuronide [extracellular space] <-> Hesperetin 3,7-Diglucuronide [periplasm]. Hesperetin 3,7-Diglucuronide diffusion extracellular to periplasm, no gene assigned.
- H+ [periplasm] + Hesperetin 3,7-Diglucuronide [periplasm] -> H+ [cytosol] + Hesperetin 3,7-Diglucuronide [cytosol]. Glucuronate transport in via proton symport Hesperetin 3 7-Diglucuronide, periplasmatic, no gene assigned.
- Hesperetin 3-O-Glucuronide 7-Sulfate [extracellular space] <-> Hesperetin 3-O-Glucuronide 7-Sulfate [periplasm]. Hesperetin 3-O-Glucuronide 7-Sulfate diffusion extracellular to periplasm, no gene assigned.
- H+ [periplasm] + Hesperetin 3-O-Glucuronide 7-Sulfate [periplasm] -> H+ [cytosol] + Hesperetin 3-O-Glucuronide 7-Sulfate [cytosol]. Glucuronate transport in via proton symport Hesperetin 3-O-Glucuronide 7-Sulfate, periplasmatic, no gene assigned.
- Hesperetin 3-O-Glucuronide (Aglycone Of Hesperidin) [extracellular space] <-> Hesperetin 3-O-Glucuronide (Aglycone Of Hesperidin) [periplasm]. Hesperetin 3-O-Glucuronide (Aglycone Of Hesperidin) diffusion extracellular to periplasm, no gene assigned.
- H+ [periplasm] + Hesperetin 3-O-Glucuronide (Aglycone Of Hesperidin) [periplasm] -> H+ [cytosol] + Hesperetin 3-O-Glucuronide (Aglycone Of Hesperidin) [cytosol]. Glucuronate transport in via proton symport Hesperetin 3-O-Glucuronide (Aglycone Of Hesperidin), periplasmatic, no gene assigned.
- Hesperetin 3-O-Glucuronide (Aglycone Of Hesperidin) [cytosol] -> Hesperetin 3-O-Glucuronide (Aglycone Of Hesperidin) [periplasm]. beta-glucuronidase reaction product export Hesperetin 3-O-Glucuronide (Aglycone Of Hesperidin), periplasmatic, no gene assigned.
- Hesperetin 3-O-Sulfate [cytosol] -> Hesperetin 3-O-Sulfate [periplasm]. beta-glucuronidase reaction product export Hesperetin 3-O-Sulfate, periplasmatic, no gene assigned.
- Hesperetin 3-O-Sulfate [extracellular space] <-> Hesperetin 3-O-Sulfate [periplasm]. Hesperetin 3-O-Sulfate diffusion extracellular to periplasm, no gene assigned.
- Hesperetin 7-O-Glucuronide 3-Sulfate [extracellular space] <-> Hesperetin 7-O-Glucuronide 3-Sulfate [periplasm]. Hesperetin 7-O-Glucuronide 3-Sulfate diffusion extracellular to periplasm, no gene assigned.
- H+ [periplasm] + Hesperetin 7-O-Glucuronide 3-Sulfate [periplasm] -> H+ [cytosol] + Hesperetin 7-O-Glucuronide 3-Sulfate [cytosol]. Glucuronate transport in via proton symport Hesperetin 7-O-Glucuronide 3-Sulfate, periplasmatic, no gene assigned.
- Hesperetin 7-O-Glucuronide (Aglycone Of Hesperidin) [extracellular space] <-> Hesperetin 7-O-Glucuronide (Aglycone Of Hesperidin) [periplasm]. Hesperetin 7-O-Glucuronide (Aglycone Of Hesperidin) diffusion extracellular to periplasm, no gene assigned.
- H+ [periplasm] + Hesperetin 7-O-Glucuronide (Aglycone Of Hesperidin) [periplasm] -> H+ [cytosol] + Hesperetin 7-O-Glucuronide (Aglycone Of Hesperidin) [cytosol]. Glucuronate transport in via proton symport Hesperetin 7-O-Glucuronide (Aglycone Of Hesperidin), periplasmatic, no gene assigned.
- Hesperetin 7-O-Glucuronide (Aglycone Of Hesperidin) [cytosol] -> Hesperetin 7-O-Glucuronide (Aglycone Of Hesperidin) [periplasm]. beta-glucuronidase reaction product export Hesperetin 7-O-Glucuronide (Aglycone Of Hesperidin), periplasmatic, no gene assigned.
- Hesperetin 7-O-Sulfate [cytosol] -> Hesperetin 7-O-Sulfate [periplasm]. beta-glucuronidase reaction product export Hesperetin 7-O-Sulfate, periplasmatic, no gene assigned.
- Hesperetin 7-O-Sulfate [extracellular space] <-> Hesperetin 7-O-Sulfate [periplasm]. Hesperetin 7-O-Sulfate diffusion extracellular to periplasm, no gene assigned.
- Hesperetin [cytosol] -> Hesperetin [periplasm]. beta-glucuronidase reaction product export Hesperetin, periplasmatic, no gene assigned.
- Hesperetin [extracellular space] <-> Hesperetin [periplasm]. Hesperetin diffusion extracellular to periplasm, no gene assigned.
- Hypoxanthine [extracellular space] <-> Hypoxanthine [periplasm]. Hypoxanthine diffusion extracellular to periplasm, no gene assigned.
- Hypoxanthine [periplasm] -> Hypoxanthine [cytosol]. Hypoxanthine transport irreversible, periplasmatic, no gene assigned.
- H+ [extracellular space] <-> H+ [periplasm]. proton diffusion extracellular to periplasm, no gene assigned.
- ibuprofen acyl glucuronide [extracellular space] <-> ibuprofen acyl glucuronide [periplasm]. ibuprofen acyl glucuronide diffusion extracellular to periplasm, no gene assigned.
- H+ [periplasm] + ibuprofen acyl glucuronide [periplasm] -> H+ [cytosol] + ibuprofen acyl glucuronide [cytosol]. Glucuronate transport in via proton symport ibuprofen acyl glucuronide, periplasmatic, no gene assigned.
- ibuprofen-S [cytosol] -> ibuprofen-S [periplasm]. beta-glucuronidase reaction product export ibuprofen-S, periplasmatic, no gene assigned.
- ibuprofen-S [extracellular space] <-> ibuprofen-S [periplasm]. ibuprofen-S diffusion extracellular to periplasm, no gene assigned.
- L-Idonate [extracellular space] <-> L-Idonate [periplasm]. L-Idonate diffusion extracellular to periplasm, no gene assigned.
- H+ [periplasm] + L-Idonate [periplasm] <-> H+ [cytosol] + L-Idonate [cytosol]. L-idonate transport via proton symport, reversible, periplasmatic (EC 3.6.3), no gene assigned.
- L-isoleucine [extracellular space] <-> L-isoleucine [periplasm]. L-isoleucine diffusion extracellular to periplasm, no gene assigned.
- ATP [cytosol] + H2O [cytosol] + L-isoleucine [periplasm] -> ADP [cytosol] + H+ [cytosol] + L-isoleucine [cytosol] + phosphate [cytosol]. L-isoleucine transport via ABC system, periplasmatic, no gene assigned.
- H+ [periplasm] + L-isoleucine [periplasm] <-> H+ [cytosol] + L-isoleucine [cytosol]. L-isoleucine reversible transport via proton symport, periplasmatic, no gene assigned.
- Indomethacin Glucuronide [extracellular space] <-> Indomethacin Glucuronide [periplasm]. Indomethacin Glucuronide diffusion extracellular to periplasm, no gene assigned.
- H+ [periplasm] + Indomethacin Glucuronide [periplasm] -> H+ [cytosol] + Indomethacin Glucuronide [cytosol]. Glucuronate transport in via proton symport Indomethacin Glucuronide, periplasmatic, no gene assigned.
- Indomethacin [cytosol] -> Indomethacin [periplasm]. beta-glucuronidase reaction product export Indomethacin, periplasmatic, no gene assigned.
- Indomethacin [extracellular space] <-> Indomethacin [periplasm]. Indomethacin diffusion extracellular to periplasm, no gene assigned.
- indole-3-acetate [extracellular space] <-> indole-3-acetate [periplasm]. indole-3-acetate diffusion extracellular to periplasm, no gene assigned.
- H+ [periplasm] + indole-3-acetate [periplasm] <-> H+ [cytosol] + indole-3-acetate [cytosol]. Indole-3-acetate transport in via proton symport reversible, periplasmatic, no gene assigned.
- Indole [extracellular space] <-> Indole [periplasm]. Indole diffusion extracellular to periplasm, no gene assigned.
- H+ [periplasm] + Indole [periplasm] <-> H+ [cytosol] + Indole [cytosol]. Indole transport via proton symport, reversible, periplasmatic, no gene assigned.
- Inosine [extracellular space] <-> Inosine [periplasm]. Inosine diffusion extracellular to periplasm, no gene assigned.
- H+ [periplasm] + Inosine [periplasm] <-> H+ [cytosol] + Inosine [cytosol]. Inosine Transport in via Proton Symport, Reversible, periplasmatic, no gene assigned.
- Indanyl Glucuronide M1 [extracellular space] <-> Indanyl Glucuronide M1 [periplasm]. Indanyl Glucuronide M1 diffusion extracellular to periplasm, no gene assigned.
- H+ [periplasm] + Indanyl Glucuronide M1 [periplasm] -> H+ [cytosol] + Indanyl Glucuronide M1 [cytosol]. Glucuronate transport in via proton symport Indanyl Glucuronide M1, periplasmatic, no gene assigned.
- Indinavir [cytosol] -> Indinavir [periplasm]. beta-glucuronidase reaction product export Indinavir, periplasmatic, no gene assigned.
- Indinavir [extracellular space] <-> Indinavir [periplasm]. Indinavir diffusion extracellular to periplasm, no gene assigned.
- Isethionic acid [extracellular space] <-> Isethionic acid [periplasm]. Isethionic acid diffusion extracellular to periplasm, no gene assigned.
- ATP [cytosol] + H2O [cytosol] + Isethionic acid [periplasm] -> ADP [cytosol] + H+ [cytosol] + Isethionic acid [cytosol] + phosphate [cytosol]. isethionate transport via ABC system, periplasmatic, no gene assigned.
- Isosorbide 5-Mononitrate 2-Beta-D-Glucuronide [extracellular space] <-> Isosorbide 5-Mononitrate 2-Beta-D-Glucuronide [periplasm]. Isosorbide 5-Mononitrate 2-Beta-D-Glucuronide diffusion extracellular to periplasm, no gene assigned.
- H+ [periplasm] + Isosorbide 5-Mononitrate 2-Beta-D-Glucuronide [periplasm] -> H+ [cytosol] + Isosorbide 5-Mononitrate 2-Beta-D-Glucuronide [cytosol]. Glucuronate transport in via proton symport Isosorbide 5-Mononitrate 2-Beta-D-Glucuronide, periplasmatic, no gene assigned.
- Isosorbide 5-Mononitrate [cytosol] -> Isosorbide 5-Mononitrate [periplasm]. beta-glucuronidase reaction product export Isosorbide 5-Mononitrate, periplasmatic, no gene assigned.
- Isosorbide 5-Mononitrate [extracellular space] <-> Isosorbide 5-Mononitrate [periplasm]. Isosorbide 5-Mononitrate  diffusion extracellular to periplasm, no gene assigned.
- Ketoprofen Glucuronide [extracellular space] <-> Ketoprofen Glucuronide [periplasm]. Ketoprofen Glucuronide diffusion extracellular to periplasm, no gene assigned.
- H+ [periplasm] + Ketoprofen Glucuronide [periplasm] -> H+ [cytosol] + Ketoprofen Glucuronide [cytosol]. Glucuronate transport in via proton symport Ketoprofen Glucuronide, periplasmatic, no gene assigned.
- Ketoprofen (2-(3-Benzoylphenyl)Propionic Acid) [cytosol] -> Ketoprofen (2-(3-Benzoylphenyl)Propionic Acid) [periplasm]. beta-glucuronidase reaction product export Ketoprofen (2-(3-Benzoylphenyl)Propionic Acid), periplasmatic, no gene assigned.
- Ketoprofen (2-(3-Benzoylphenyl)Propionic Acid) [extracellular space] <-> Ketoprofen (2-(3-Benzoylphenyl)Propionic Acid) [periplasm]. Ketoprofen (2-(3-Benzoylphenyl)Propionic Acid) diffusion extracellular to periplasm, no gene assigned.
- potassium [extracellular space] <-> potassium [periplasm]. potassium diffusion extracellular to periplasm, no gene assigned.
- potassium [periplasm] <-> potassium [cytosol]. potassium transport via uniport reversible (facilitated diffusion), periplasmatic, no gene assigned.
- H+ [periplasm] + potassium [cytosol] -> H+ [cytosol] + potassium [periplasm]. potassium proton antiporter irreversible, periplasmatic, no gene assigned.
- Lactulose [extracellular space] <-> Lactulose [periplasm]. Lactulose diffusion extracellular to periplasm, no gene assigned.
- H+ [periplasm] + Lactulose [periplasm] <-> H+ [cytosol] + Lactulose [cytosol]. Lactulose transport via proton symport, periplasmatic, no gene assigned.
- D-lactate [extracellular space] <-> D-lactate [periplasm]. D-lactate diffusion extracellular to periplasm, no gene assigned.
- H+ [periplasm] + D-lactate [periplasm] <-> H+ [cytosol] + D-lactate [cytosol]. D-Lactate Transport via Proton Symport, periplasmatic, no gene assigned.
- L-lactate [extracellular space] <-> L-lactate [periplasm]. L-lactate diffusion extracellular to periplasm, no gene assigned.
- H+ [periplasm] + L-lactate [periplasm] <-> H+ [cytosol] + L-lactate [cytosol]. L-Lactate Reversible Transport via Proton Symport, periplasmatic, no gene assigned.
- Lactose [extracellular space] <-> Lactose [periplasm]. Lactose diffusion extracellular to periplasm, no gene assigned.
- ATP [cytosol] + H2O [cytosol] + Lactose [periplasm] -> ADP [cytosol] + H+ [cytosol] + Lactose [cytosol] + phosphate [cytosol]. lactose transport via ABC system (import), periplasmatic, no gene assigned.
- H+ [periplasm] + Lactose [periplasm] <-> H+ [cytosol] + Lactose [cytosol]. Lactose transport via proton symport, periplasmatic, no gene assigned.
- L-cysteate(1-) [extracellular space] <-> L-cysteate(1-) [periplasm]. L-cysteate(1-) diffusion extracellular to periplasm, no gene assigned.
- L-cysteate(1-) [periplasm] + ATP [cytosol] + H2O [cytosol] -> L-cysteate(1-) [cytosol] + ADP [cytosol] + H+ [cytosol] + phosphate [cytosol]. L-cysteate transport via ABC system, periplasmatic, no gene assigned.
- L-leucine [extracellular space] <-> L-leucine [periplasm]. L-leucine diffusion extracellular to periplasm, no gene assigned.
- ATP [cytosol] + H2O [cytosol] + L-leucine [periplasm] -> ADP [cytosol] + H+ [cytosol] + L-leucine [cytosol] + phosphate [cytosol]. L-leucine transport via ABC system, periplasmatic, no gene assigned.
- H+ [periplasm] + L-leucine [periplasm] <-> H+ [cytosol] + L-leucine [cytosol]. L-leucine reversible transport via proton symport, periplasmatic, no gene assigned.
- Losartan-E3174/ losartan-M6 [cytosol] -> Losartan-E3174/ losartan-M6 [periplasm]. beta-glucuronidase reaction product export Losartan-E3174/ losartan-M6, periplasmatic, no gene assigned.
- Losartan-E3174/ losartan-M6 [extracellular space] <-> Losartan-E3174/ losartan-M6 [periplasm]. Losartan-E3174/ losartan-M6 diffusion extracellular to periplasm, no gene assigned.
- Losartan-N1-glucuronide [extracellular space] <-> Losartan-N1-glucuronide [periplasm]. Losartan-N1-glucuronide diffusion extracellular to periplasm, no gene assigned.
- H+ [periplasm] + Losartan-N1-glucuronide [periplasm] -> H+ [cytosol] + Losartan-N1-glucuronide [cytosol]. Glucuronate transport in via proton symport Losartan-N1-glucuronide, periplasmatic, no gene assigned.
- Losartan-M4 (glucuronide derivative) [extracellular space] <-> Losartan-M4 (glucuronide derivative) [periplasm]. Losartan-M4 (glucuronide derivative) diffusion extracellular to periplasm, no gene assigned.
- H+ [periplasm] + Losartan-M4 (glucuronide derivative) [periplasm] -> H+ [cytosol] + Losartan-M4 (glucuronide derivative) [cytosol]. Glucuronate transport in via proton symport Losartan-M4 (glucuronide derivative), periplasmatic, no gene assigned.
- Losartan-N2-glucuronide / Losartan-M7 [extracellular space] <-> Losartan-N2-glucuronide / Losartan-M7 [periplasm]. Losartan-N2-glucuronide / Losartan-M7 diffusion extracellular to periplasm, no gene assigned.
- H+ [periplasm] + Losartan-N2-glucuronide / Losartan-M7 [periplasm] -> H+ [cytosol] + Losartan-N2-glucuronide / Losartan-M7 [cytosol]. Glucuronate transport in via proton symport Losartan-N2-glucuronide / Losartan-M7, periplasmatic, no gene assigned.
- Losartan [cytosol] -> Losartan [periplasm]. beta-glucuronidase reaction product export Losartan, periplasmatic, no gene assigned.
- Losartan [extracellular space] <-> Losartan [periplasm]. Losartan diffusion extracellular to periplasm, no gene assigned.
- Glycodeoxycholic Acid [extracellular space] <-> Glycodeoxycholic Acid [periplasm]. Glycodeoxycholic Acid diffusion extracellular to periplasm, no gene assigned.
- Maltohexaose [extracellular space] <-> Maltohexaose [periplasm]. Maltohexaose diffusion extracellular to periplasm, no gene assigned.
- ATP [cytosol] + H2O [cytosol] + Maltohexaose [periplasm] -> ADP [cytosol] + H+ [cytosol] + Maltohexaose [cytosol] + phosphate [cytosol]. maltohexaose transport via ABC system, periplasmatic, no gene assigned.
- maltotriose [extracellular space] <-> maltotriose [periplasm]. maltotriose diffusion extracellular to periplasm, no gene assigned.
- ATP [cytosol] + H2O [cytosol] + maltotriose [periplasm] -> ADP [cytosol] + H+ [cytosol] + maltotriose [cytosol] + phosphate [cytosol]. Maltotriose transport via ABC system, periplasmatic (EC 3.6.3), no gene assigned.
- Maltose [extracellular space] <-> Maltose [periplasm]. Maltose diffusion extracellular to periplasm, no gene assigned.
- ATP [cytosol] + H2O [cytosol] + Maltose [periplasm] -> ADP [cytosol] + H+ [cytosol] + Maltose [cytosol] + phosphate [cytosol]. maltose transport via ABC system, periplasmatic (EC 3.6.3.19), no gene assigned.
- Maltose [periplasm] + Phosphoenolpyruvate [cytosol] -> Maltose 6-phosphate [cytosol] + Pyruvate [cytosol]. maltose transport via PEP:Pyr PTS, periplasmatic, no gene assigned.
- L-malate [extracellular space] <-> L-malate [periplasm]. (S)-malate(2-) diffusion extracellular to periplasm, no gene assigned.
- 2 H+ [periplasm] + L-malate [periplasm] -> 2 H+ [cytosol] + L-malate [cytosol]. Malate transport via proton symport (2 H), periplasmatic, no gene assigned.
- H+ [periplasm] + L-malate [periplasm] <-> H+ [cytosol] + L-malate [cytosol]. L-malate reversible transport via proton symport, periplasmatic, no gene assigned.
- D-Mannose 6-phosphate [extracellular space] <-> D-Mannose 6-phosphate [periplasm]. D-Mannose 6-phosphate diffusion extracellular to periplasm, no gene assigned.
- D-Mannose 6-phosphate [periplasm] + 2 phosphate [cytosol] -> D-Mannose 6-phosphate [cytosol] + 2 phosphate [periplasm]. Mannose-6-phosphate transport via phosphate antiport, periplasmatic, no gene assigned.
- mannotriose (beta-1,4) [extracellular space] <-> mannotriose (beta-1,4) [periplasm]. mannotriose (beta-1,4) diffusion extracellular to periplasm, no gene assigned.
- ATP [cytosol] + H2O [cytosol] + mannotriose (beta-1,4) [periplasm] -> ADP [cytosol] + H+ [cytosol] + mannotriose (beta-1,4) [cytosol] + phosphate [cytosol]. mannotriose transport via ABC transporter, periplasmatic, no gene assigned.
- D-Mannose [extracellular space] <-> D-Mannose [periplasm]. D-Mannose diffusion extracellular to periplasm, no gene assigned.
- ATP [cytosol] + H2O [cytosol] + D-Mannose [periplasm] -> ADP [cytosol] + H+ [cytosol] + D-Mannose [cytosol] + phosphate [cytosol]. mannose transport via ABC transporter, periplasmatic, no gene assigned.
- D-Mannose [periplasm] + Phosphoenolpyruvate [cytosol] -> D-Mannose 6-phosphate [cytosol] + Pyruvate [cytosol]. D-mannose transport via PEP:Pyr PTS, periplasmatic, no gene assigned.
- Midazolam-Glucuronide [extracellular space] <-> Midazolam-Glucuronide [periplasm]. Midazolam-Glucuronide diffusion extracellular to periplasm, no gene assigned.
- H+ [periplasm] + Midazolam-Glucuronide [periplasm] -> H+ [cytosol] + Midazolam-Glucuronide [cytosol]. Glucuronate transport in via proton symport Midazolam-glucuronide, periplasmatic, no gene assigned.
- Midazolam Glucuronide [extracellular space] <-> Midazolam Glucuronide [periplasm]. Midazolam Glucuronide diffusion extracellular to periplasm, no gene assigned.
- H+ [periplasm] + Midazolam Glucuronide [periplasm] -> H+ [cytosol] + Midazolam Glucuronide [cytosol]. Glucuronate transport in via proton symport Midazolam Glucuronide, periplasmatic, no gene assigned.
- Midazolam [cytosol] -> Midazolam [periplasm]. beta-glucuronidase reaction product export Midazolam, periplasmatic, no gene assigned.
- Midazolam [extracellular space] <-> Midazolam [periplasm]. Midazolam diffusion extracellular to periplasm, no gene assigned.
- Melibiose [extracellular space] <-> Melibiose [periplasm]. Melibiose diffusion extracellular to periplasm, no gene assigned.
- H+ [periplasm] + Melibiose [periplasm] <-> H+ [cytosol] + Melibiose [cytosol]. Melibiose transport in via symport, reversible, periplasmatic, no gene assigned.
- methanol [extracellular space] <-> methanol [periplasm]. methanol diffusion extracellular to periplasm, no gene assigned.
- methanol [periplasm] <-> methanol [cytosol]. Methanol Diffusion, periplasmatic, no gene assigned.
- L-methionyl-L-alanine [extracellular space] <-> L-methionyl-L-alanine [periplasm]. L-methionyl-L-alanine diffusion extracellular to periplasm, no gene assigned.
- ATP [cytosol] + H2O [cytosol] + L-methionyl-L-alanine [periplasm] -> ADP [cytosol] + H+ [cytosol] + L-methionyl-L-alanine [cytosol] + phosphate [cytosol]. L-methionyl-L-alanine transport via ABC system, periplasmatic, no gene assigned.
- L-methionine-R-sulfoxide [extracellular space] <-> L-methionine-R-sulfoxide [periplasm]. L-methionine-R-sulfoxide diffusion extracellular to periplasm, no gene assigned.
- ATP [cytosol] + H2O [cytosol] + L-methionine-R-sulfoxide [periplasm] -> ADP [cytosol] + H+ [cytosol] + L-methionine-R-sulfoxide [cytosol] + phosphate [cytosol]. L-methionine R-oxide transport via ABC system, periplasmatic, no gene assigned.
- L-Methionine Sulfoxide [extracellular space] <-> L-Methionine Sulfoxide [periplasm]. L-Methionine Sulfoxide diffusion extracellular to periplasm, no gene assigned.
- ATP [cytosol] + H2O [cytosol] + L-Methionine Sulfoxide [periplasm] -> ADP [cytosol] + H+ [cytosol] + L-Methionine Sulfoxide [cytosol] + phosphate [cytosol]. L-methionine S-oxide transport via ABC system, periplasmatic, no gene assigned.
- D-Methionine [extracellular space] <-> D-Methionine [periplasm]. D-Methionine diffusion extracellular to periplasm, no gene assigned.
- ATP [cytosol] + H2O [cytosol] + D-Methionine [periplasm] -> ADP [cytosol] + H+ [cytosol] + D-Methionine [cytosol] + phosphate [cytosol]. D-methionine transport via ABC system, periplasmatic, no gene assigned.
- L-methionine [extracellular space] <-> L-methionine [periplasm]. L-methionine diffusion extracellular to periplasm, no gene assigned.
- magnesium [extracellular space] <-> magnesium [periplasm]. magnesium diffusion extracellular to periplasm, no gene assigned.
- ATP [cytosol] + H2O [cytosol] + magnesium [periplasm] -> ADP [cytosol] + H+ [cytosol] + magnesium [cytosol] + phosphate [cytosol]. magnesium transport via ABC system, periplasmatic, no gene assigned.
- magnesium [cytosol] <-> magnesium [periplasm]. magnesium transport in/out via permease (no H+), periplasmatic, no gene assigned.
- Misonidazole Glucuronide [extracellular space] <-> Misonidazole Glucuronide [periplasm]. Misonidazole Glucuronide diffusion extracellular to periplasm, no gene assigned.
- H+ [periplasm] + Misonidazole Glucuronide [periplasm] -> H+ [cytosol] + Misonidazole Glucuronide [cytosol]. Glucuronate transport in via proton symport Misonidazole Glucuronide, periplasmatic, no gene assigned.
- Misonidazole [cytosol] -> Misonidazole [periplasm]. beta-glucuronidase reaction product export Misonidazole, periplasmatic, no gene assigned.
- Misonidazole [extracellular space] <-> Misonidazole [periplasm]. Misonidazole diffusion extracellular to periplasm, no gene assigned.
- Menaquinone 8 [cytosol] <-> Menaquinone 8 [periplasm]. Menaquinone Secretion/ Uptake (Menaquinone 8), periplasmatic, no gene assigned.
- Menaquinone 8 [extracellular space] <-> Menaquinone 8 [periplasm]. Menaquinone 8 diffusion extracellular to periplasm, no gene assigned.
- Mn2+ [extracellular space] <-> Mn2+ [periplasm]. Mn2+ diffusion extracellular to periplasm, no gene assigned.
- H+ [periplasm] + Mn2+ [periplasm] -> H+ [cytosol] + Mn2+ [cytosol]. manganese transport in via proton symport, periplasmatic, no gene assigned.
- D-Mannitol [extracellular space] <-> D-Mannitol [periplasm]. D-Mannitol diffusion extracellular to periplasm, no gene assigned.
- D-Mannitol [periplasm] + Phosphoenolpyruvate [cytosol] -> D-Mannitol 1-phosphate [cytosol] + Pyruvate [cytosol]. mannitol transport via PEP:Pyr PTS, periplasmatic, no gene assigned.
- 3-(n-Morpholino)Propanesulfonic Acid [extracellular space] <-> 3-(n-Morpholino)Propanesulfonic Acid [periplasm]. 3-(n-Morpholino)Propanesulfonic Acid diffusion extracellular to periplasm, no gene assigned.